A KEGG organism pathway
Organism: Mycobacterium avium subsp. paratuberculosis E1 (Prokaryotes > Bacteria > Actinomycetota > Mycobacterium) (part 2 of 3)
Derived from the reference map by orthology, which does not show that the pathway is active here.

Reaction sequence 20 (genes listed for only part of it):
1. D-Glucose 1-phosphate <=> ADP-glucose. ATP + D-Glucose 1-phosphate <=> Diphosphate + ADP-glucose (R00948, EC 2.7.7.27). Catalysed by glucose-1-phosphate adenylyltransferase: RC58_06215.
2. ADP-glucose <=> Amylose. Reaction R02421. No gene is listed for this step.
3. Amylose <=> Starch (R02110, EC 2.4.1.18). Catalysed by 1,4-alpha-glucan branching enzyme: RC58_06890; 1,4-alpha-glucan branching enzyme: RC58_03595.
4. Starch <=> Maltodextrin. Starch + n H2O <=> (n+1) Maltodextrin (R11261, EC 3.2.1.68). Catalysed by isoamylase: RC58_02530, RC58_12820.
5. Maltodextrin <=> 1-alpha-D-[(1->4)-alpha-D-Glucosyl](n-1)-alpha-D-glucopyranoside (R01824, EC 5.4.99.15). Catalysed by (1->4)-alpha-D-glucan 1-alpha-D-glucosylmutase: RC58_12825.
6. 1-alpha-D-[(1->4)-alpha-D-Glucosyl](n-1)-alpha-D-glucopyranoside <=> alpha,alpha-Trehalose. 1-alpha-D-[(1->4)-alpha-D-Glucosyl](n-1)-alpha-D-glucopyranoside + H2O <=> alpha,alpha-Trehalose + Maltodextrin (R11256, EC 3.2.1.141). Catalysed by maltooligosyltrehalose trehalohydrolase: RC58_12830.

Reaction sequence 21 (genes listed for only part of it):
1. Ammonia <=> L-Glutamine. ATP + L-Glutamate + Ammonia <=> ADP + Orthophosphate + L-Glutamine (R00253, EC 6.3.1.2). Catalysed by glutamine synthetase: RC58_04295, RC58_09295, RC58_09315, RC58_11140.
2. L-Glutamine <=> Carbamoyl phosphate. 2 ATP + L-Glutamine + HCO3- + H2O <=> 2 ADP + Orthophosphate + L-Glutamate + Carbamoyl phosphate (R00575, EC 6.3.5.5). Catalysed by carbamoyl-phosphate synthase large subunit: carB (RC58_13565); carbamoyl-phosphate synthase small subunit: RC58_13570.
3. Carbamoyl phosphate <=> L-Citrulline. Carbamoyl phosphate + L-Ornithine <=> Orthophosphate + L-Citrulline (R01398, EC 2.1.3.3). Catalysed by ornithine carbamoyltransferase: RC58_12335.
4. L-Citrulline <=> N-(L-Arginino)succinate. ATP + L-Citrulline + L-Aspartate <=> AMP + Diphosphate + N-(L-Arginino)succinate (R01954, EC 6.3.4.5). Catalysed by argininosuccinate synthase: RC58_12325.
5. N-(L-Arginino)succinate <=> L-Arginine. Reaction R01086. No gene is listed for this step.
6. L-Arginine <=> CO2 + Ammonia. L-Arginine + 2 H2O <=> L-Ornithine + CO2 + 2 Ammonia (R13308, EC 3.5.3.27). Catalysed by arginine dihydrolase: RC58_08640.

Reaction sequence 22:
1. Chorismate <=> Prephenate (R01715, EC 5.4.99.5). Catalysed by chorismate mutase: RC58_11095, RC58_14735.
2. Prephenate <=> Phenylpyruvate. Prephenate <=> Phenylpyruvate + H2O + CO2 (R01373, EC 4.2.1.51). Catalysed by prephenate dehydratase: RC58_18290.
3. Phenylpyruvate <=> L-Phenylalanine. L-Phenylalanine + 2-Oxoglutarate <=> Phenylpyruvate + L-Glutamate (R00694, EC 2.6.1.9). Catalysed by histidinol-phosphate aminotransferase: RC58_12700, RC58_17985, RC58_21540.

Further reactions:
* Obtusifoliol <=> 4alpha-Methyl-5alpha-ergosta-8,14,24(28)-trien-3beta-ol. Obtusifoliol + 3 [Reduced NADPH---hemoprotein reductase] + 3 Oxygen <=> 4alpha-Methyl-5alpha-ergosta-8,14,24(28)-trien-3beta-ol + Formate + 3 [Oxidized NADPH---hemoprotein reductase] + 4 H2O (R05731, EC 1.14.14.154). Catalysed by sterol 14alpha-demethylase: RC58_16215.
* Lanosterol <=> 4,4-Dimethyl-5alpha-cholesta-8,14,24-trien-3beta-ol. Lanosterol + 3 [Reduced NADPH---hemoprotein reductase] + 3 Oxygen <=> 4,4-Dimethyl-5alpha-cholesta-8,14,24-trien-3beta-ol + Formate + 3 [Oxidized NADPH---hemoprotein reductase] + 4 H2O (R05640, EC 1.14.14.154). Catalysed by sterol 14alpha-demethylase: RC58_16215.
* OPC8-CoA <=> trans-2-Enoyl-OPC8-CoA. OPC8-CoA + FAD <=> trans-2-Enoyl-OPC8-CoA + FADH2 (R07888, EC 1.3.3.6). Catalysed by acyl-CoA oxidase: RC58_08610.
* 3-Oxo-OPC8-CoA <=> OPC6-CoA. OPC6-CoA + Acetyl-CoA <=> CoA + 3-Oxo-OPC8-CoA (R07891, EC 2.3.1.16). Catalysed by acetyl-CoA acyltransferase: RC58_16595, RC58_16650, RC58_02145, RC58_04475, RC58_05815, RC58_15555.
* OPC6-CoA <=> trans-2-Enoyl-OPC6-CoA. OPC6-CoA + FAD <=> trans-2-Enoyl-OPC6-CoA + FADH2 (R07892, EC 1.3.3.6). Catalysed by acyl-CoA oxidase: RC58_08610.
* 3-Oxo-OPC6-CoA <=> OPC4-CoA. OPC4-CoA + Acetyl-CoA <=> CoA + 3-Oxo-OPC6-CoA (R07895, EC 2.3.1.16). Catalysed by acetyl-CoA acyltransferase: RC58_16595, RC58_16650, RC58_02145, RC58_04475, RC58_05815, RC58_15555.
* OPC4-CoA <=> trans-2-Enoyl-OPC4-CoA. OPC4-CoA + FAD <=> trans-2-Enoyl-OPC4-CoA + FADH2 (R07896, EC 1.3.3.6). Catalysed by acyl-CoA oxidase: RC58_08610.
* 3-Oxo-OPC4-CoA <=> (+)-7-Isojasmonic acid CoA. (+)-7-Isojasmonic acid CoA + Acetyl-CoA <=> CoA + 3-Oxo-OPC4-CoA (R07899, EC 2.3.1.16). Catalysed by acetyl-CoA acyltransferase: RC58_16595, RC58_16650, RC58_02145, RC58_04475, RC58_05815, RC58_15555.
* Acetyl-CoA <=> Acetoacetyl-CoA. 2 Acetyl-CoA <=> CoA + Acetoacetyl-CoA (R00238, EC 2.3.1.16, 2.3.1.9). Catalysed by acetyl-CoA C-acetyltransferase: RC58_00370, RC58_06880, RC58_07020, RC58_07135, RC58_08825, RC58_10555, RC58_11250, RC58_14705, RC58_15220, RC58_15750, RC58_16490, RC58_16595, RC58_16650; acetyl-CoA acyltransferase: RC58_16595, RC58_16650, RC58_02145, RC58_04475, RC58_05815, RC58_15555.
* trans-Anhydromevalonate 5-phosphate <=> Isopentenyl phosphate. trans-Anhydromevalonate 5-phosphate <=> Isopentenyl phosphate + CO2 (R12895, EC 4.1.1.126). Catalysed by flavin prenyltransferase: RC58_10965.
* 2-Phosphoglycolate <=> Glycolate. 2-Phosphoglycolate + H2O <=> Glycolate + Orthophosphate (R01334, EC 3.1.3.18). Catalysed by phosphoglycolate phosphatase: RC58_09205.
* Glycolate + Oxygen <=> Glyoxylate + Hydrogen peroxide (R00475, EC 1.1.3.15). Catalysed by glycolate dehydrogenase FAD-linked subunit: RC58_06460.
* Hydrogen peroxide <=> Oxygen. 2 Hydrogen peroxide <=> Oxygen + 2 H2O (R00009, EC 1.11.1.6). Catalysed by catalase: RC58_00420, RC58_00425, katE (RC58_02680), RC58_05315, RC58_10495.
* Glycine <=> L-Serine. 5,10-Methylenetetrahydrofolate + Glycine + H2O <=> Tetrahydrofolate + L-Serine (R00945, EC 2.1.2.1). Catalysed by glycine hydroxymethyltransferase: RC58_05550.
* Glycine <=> Ammonia. Glycine + Tetrahydrofolate + NAD+ <=> 5,10-Methylenetetrahydrofolate + Ammonia + CO2 + NADH + H+ (R01221, EC 1.4.1.27). Catalysed by glycine cleavage system P protein (glycine dehydrogenase): RC58_11410; dihydrolipoyl dehydrogenase: RC58_20230; glycine cleavage system T protein (aminomethyltransferase): RC58_09375; glycine cleavage system H protein: RC58_11435.
* 4-Hydroxy-3-polyprenylbenzoate <=> 2-Polyprenylphenol. 2-Polyprenylphenol + CO2 <=> 4-Hydroxy-3-polyprenylbenzoate (R04985, EC 4.1.1.98). Catalysed by flavin prenyltransferase: RC58_10965.
* 2-Methoxy-6-all-trans-polyprenyl-1,4-benzoquinol <=> 5-Methoxy-2-methyl-3-(all-trans-polyprenyl)benzene-1,4-diol. S-Adenosyl-L-methionine + 2-Methoxy-6-all-trans-polyprenyl-1,4-benzoquinol <=> S-Adenosyl-L-homocysteine + 5-Methoxy-2-methyl-3-(all-trans-polyprenyl)benzene-1,4-diol (R09737, EC 2.1.1.201). Catalysed by demethylmenaquinone methyltransferase / 2-methoxy-6-polyprenyl-1,4-benzoquinol methylase: RC58_20725.
* D-Fructose 6-phosphate <=> D-Mannose 6-phosphate. D-Mannose 6-phosphate <=> D-Fructose 6-phosphate (R00772, EC 5.3.1.8). Catalysed by mannose-6-phosphate isomerase: RC58_01980.
* D-Mannose 6-phosphate <=> D-Mannose 1-phosphate (R01818, EC 5.4.2.8). Catalysed by phosphomannomutase: RC58_01665, manB (RC58_01970).
* D-Mannose 1-phosphate <=> GDP-mannose. GTP + D-Mannose 1-phosphate <=> Diphosphate + GDP-mannose (R00885, EC 2.7.7.13). Catalysed by mannose-1-phosphate guanylyltransferase: RC58_01930.
* L-Galactose <=> L-Galactono-1,4-lactone. L-Galactose + NAD+ <=> L-Galactono-1,4-lactone + NADH + H+ (R07675, EC 1.1.1.122). Catalysed by D-threo-aldose 1-dehydrogenase: RC58_14420.
* Anthraniloyl-CoA <=> 2-Methylquinolin-4-ol. Anthraniloyl-CoA + 2 Malonyl-CoA <=> 2-Methylquinolin-4-ol + 3 CO2 + 3 CoA (R12049, EC 2.3.1.-). Catalysed by acyl carrier protein: RC58_09135, RC58_11360, RC58_19110.
* Indoleglycerol phosphate <=> Indole. Indoleglycerol phosphate <=> Indole + D-Glyceraldehyde 3-phosphate (R02340, EC 4.2.1.20). Catalysed by tryptophan synthase alpha chain: RC58_12635; tryptophan synthase beta chain: RC58_12640.
* L-Methionine <=> S-Adenosyl-L-methionine. Orthophosphate + Diphosphate + S-Adenosyl-L-methionine <=> ATP + L-Methionine + H2O (R00177, EC 2.5.1.6). Catalysed by S-adenosylmethionine synthetase: RC58_13530.
* L-4-Hydroxyphenylglycine + L-Arginine + L-Serine <=> Nocardicin G. 5 ATP + 3 L-4-Hydroxyphenylglycine + L-Arginine + L-Serine + H2O <=> 5 AMP + 5 Diphosphate + Nocardicin G + L-4-Hydroxyphenylglycyl-L-arginine (R10880). Catalysed by MbtH protein: RC58_08255, RC58_09775.
* Fe-coproporphyrin III <=> Heme. Fe-coproporphyrin III + 2 Hydrogen peroxide <=> Heme + 2 CO2 + 4 H2O (R11522, EC 1.3.98.5). Catalysed by hydrogen peroxide-dependent heme synthase: RC58_04995.
* L-Arogenate <=> L-Phenylalanine. L-Arogenate <=> L-Phenylalanine + H2O + CO2 (R00691, EC 4.2.1.51). Catalysed by prephenate dehydratase: RC58_18290.
* Lanosterol <=> 4,4-Dimethyl-5alpha-cholesta-8,14,24-trien-3beta-ol. Lanosterol + 6 Reduced ferredoxin + 6 H+ + 3 Oxygen <=> 4,4-Dimethyl-5alpha-cholesta-8,14,24-trien-3beta-ol + Formate + 6 Oxidized ferredoxin + 4 H2O (R12323, EC 1.14.15.36). Catalysed by sterol 14alpha-demethylase: RC58_16215.
* Acyl-carrier protein + Malonyl-CoA <=> Malonyl-[acyl-carrier protein]. Malonyl-CoA + Acyl-carrier protein <=> CoA + Malonyl-[acyl-carrier protein] (R01626, EC 2.3.1.39). Catalysed by [acyl-carrier-protein] S-malonyltransferase: RC58_09140, RC58_21095.
* Links Long-chain acyl-[acyl-carrier protein] + Malonyl-[acyl-carrier protein] and Acyl-carrier protein + Long-chain 3-oxoacyl-[acyl-carrier protein]. Long-chain acyl-[acyl-carrier protein] + Malonyl-[acyl-carrier protein] <=> Long-chain 3-oxoacyl-[acyl-carrier protein] + CO2 + Acyl-carrier protein (R13258, EC 2.3.1.293). Catalysed by meromycolic acid 3-oxoacyl-[acyl-carrier protein] synthase I: RC58_09130.
* Links Very-long-chain acyl-[acyl-carrier protein] + Malonyl-[acyl-carrier protein] and Acyl-carrier protein + Very-long-chain 3-oxoacyl-[acyl-carrier protein]. Very-long-chain acyl-[acyl-carrier protein] + Malonyl-[acyl-carrier protein] <=> Very-long-chain 3-oxoacyl-[acyl-carrier protein] + CO2 + Acyl-carrier protein (R13262, EC 2.3.1.293). Catalysed by meromycolic acid 3-oxoacyl-[acyl-carrier protein] synthase I: RC58_09130.
* Ultra-long-chain mono-unsaturated acyl-[acyl-carrier protein] + Malonyl-[acyl-carrier protein] <=> Ultra-long-chain mono-unsaturated 3-oxo-fatty acyl-[acyl-carrier protein]. Ultra-long-chain mono-unsaturated acyl-[acyl-carrier protein] + Malonyl-[acyl-carrier protein] <=> Ultra-long-chain mono-unsaturated 3-oxo-fatty acyl-[acyl-carrier protein] + CO2 + Acyl-carrier protein (R13266, EC 2.3.1.293). Catalysed by meromycolic acid 3-oxoacyl-[acyl-carrier protein] synthase I: RC58_09130.
* Ultra-long-chain mono-unsaturated 3-oxo-fatty acyl-[acyl-carrier protein] <=> Ultra-long-chain mono-unsaturated (3R)-3-hydroxyacyl-[acyl-carrier protein]. Ultra-long-chain mono-unsaturated (3R)-3-hydroxyacyl-[acyl-carrier protein] + NADP+ <=> Ultra-long-chain mono-unsaturated 3-oxo-fatty acyl-[acyl-carrier protein] + NADPH + H+ (R13267, EC 1.1.1.-). Catalysed by meromycolic acid 3-oxoacyl-[acyl-carrier protein] reductase: RC58_13115.
* Ultra-long-chain mono-unsaturated (3R)-3-hydroxyacyl-[acyl-carrier protein] <=> Ultra-long-chain mono-unsaturated trans-2-enoyl-[acyl-carrier protein]. Ultra-long-chain mono-unsaturated (3R)-3-hydroxyacyl-[acyl-carrier protein] <=> Ultra-long-chain mono-unsaturated trans-2-enoyl-[acyl-carrier protein] + H2O (R13268, EC 4.2.1.-). Catalysed by meromycolic acid (3R)-3-hydroxyacyl-[acyl-carrier protein] dehydratase HadA: RC58_21015; meromycolic acid (3R)-3-hydroxyacyl-[acyl-carrier protein] dehydratase HadB: RC58_21020.
* Ultra-long-chain mono-unsaturated trans-2-enoyl-[acyl-carrier protein] <=> Ultra-long-chain mono-unsaturated acyl-[acyl-carrier protein]. Ultra-long-chain mono-unsaturated acyl-[acyl-carrier protein] + NAD+ <=> Ultra-long-chain mono-unsaturated trans-2-enoyl-[acyl-carrier protein] + NADH + H+ (R13269, EC 1.3.1.118). Catalysed by meromycolic acid enoyl-[acyl-carrier protein] reductase: RC58_13110.
* Ultra-long-chain di-unsaturated acyl-[acyl-carrier protein] + Malonyl-[acyl-carrier protein] <=> Ultra-long-chain di-unsaturated 3-oxo-fatty acyl-[acyl-carrier protein]. Ultra-long-chain di-unsaturated acyl-[acyl-carrier protein] + Malonyl-[acyl-carrier protein] <=> Ultra-long-chain di-unsaturated 3-oxo-fatty acyl-[acyl-carrier protein] + CO2 + Acyl-carrier protein (R13270, EC 2.3.1.294). Catalysed by meromycolic acid 3-oxoacyl-[acyl-carrier protein] synthase II: RC58_09125.
* Ultra-long-chain di-unsaturated 3-oxo-fatty acyl-[acyl-carrier protein] <=> Ultra-long-chain di-unsaturated (3R)-3-hydroxyacyl-[acyl-carrier protein]. Ultra-long-chain di-unsaturated (3R)-3-hydroxyacyl-[acyl-carrier protein] + NADP+ <=> Ultra-long-chain di-unsaturated 3-oxo-fatty acyl-[acyl-carrier protein] + NADPH + H+ (R13271, EC 1.1.1.-). Catalysed by meromycolic acid 3-oxoacyl-[acyl-carrier protein] reductase: RC58_13115.
* Ultra-long-chain di-unsaturated (3R)-3-hydroxyacyl-[acyl-carrier protein] <=> Ultra-long-chain di-unsaturated trans-2-enoyl-[acyl-carrier protein]. Ultra-long-chain di-unsaturated (3R)-3-hydroxyacyl-[acyl-carrier protein] <=> Ultra-long-chain di-unsaturated trans-2-enoyl-[acyl-carrier protein] + H2O (R13272, EC 4.2.1.-). Catalysed by meromycolic acid (3R)-3-hydroxyacyl-[acyl-carrier protein] dehydratase HadB: RC58_21020; meromycolic acid (3R)-3-hydroxyacyl-[acyl-carrier protein] dehydratase HadC: RC58_21025; meromycolic acid (3R)-3-hydroxyacyl-[acyl-carrier protein] dehydratase HadD: RC58_20430.
* Ultra-long-chain di-unsaturated trans-2-enoyl-[acyl-carrier protein] <=> Ultra-long-chain di-unsaturated acyl-[acyl-carrier protein]. Ultra-long-chain di-unsaturated acyl-[acyl-carrier protein] + NAD+ <=> Ultra-long-chain di-unsaturated trans-2-enoyl-[acyl-carrier protein] + NADH + H+ (R13273, EC 1.3.1.118). Catalysed by meromycolic acid enoyl-[acyl-carrier protein] reductase: RC58_13110.
* Acetyl-CoA <=> Malonyl-CoA. ATP + Acetyl-CoA + HCO3- <=> ADP + Orthophosphate + Malonyl-CoA (R00742, EC 6.4.1.2). Catalysed by acetyl-CoA carboxylase biotin carboxyl carrier protein: RC58_02225; acetyl-CoA/propionyl-CoA/long-chain acyl-CoA carboxylase, biotin carboxylase, biotin carboxyl carrier protein: RC58_01800; acetyl-CoA/propionyl-CoA carboxylase carboxyl transferase subunit: RC58_09120.
* Acetaldehyde <=> Acetate. Acetaldehyde + NAD+ + H2O <=> Acetate + NADH + H+ (R00710, EC 1.2.1.3). Catalysed by aldehyde dehydrogenase (NAD+): RC58_00520, RC58_00975, RC58_01240, RC58_06115, RC58_07375, RC58_15390, RC58_16195.
* Acetate <=> Acetyl-CoA. ATP + Acetate + CoA <=> AMP + Diphosphate + Acetyl-CoA (R00235, EC 6.2.1.1). Catalysed by acetyl-CoA synthetase: RC58_17185.
* Propanoyl-CoA + Acetyl-CoA <=> 2-Methylacetoacetyl-CoA. Propanoyl-CoA + Acetyl-CoA <=> CoA + 2-Methylacetoacetyl-CoA (R00927, EC 2.3.1.16). Catalysed by acetyl-CoA acyltransferase: RC58_16595, RC58_16650, RC58_02145, RC58_04475, RC58_05815, RC58_15555.
* cis-beta-D-Glucosyl-2-hydroxycinnamate <=> cis-2-Hydroxycinnamate. cis-beta-D-Glucosyl-2-hydroxycinnamate + H2O <=> cis-2-Hydroxycinnamate + D-Glucose (R04998, EC 3.2.1.21). Catalysed by beta-glucosidase: RC58_00690.
* Acetaldehyde <=> Acetate. Acetaldehyde + NADP+ + H2O <=> Acetate + NADPH + H+ (R00711, EC 1.2.1.-). Catalysed by aldehyde dehydrogenase: RC58_20210.
* Malonyl-CoA <=> Dodecanoyl-[acyl-carrier protein]. Malonyl-CoA + Acetyl-CoA <=> Dodecanoyl-[acyl-carrier protein] (R11671). Catalysed by 3-oxoacyl-[acyl-carrier protein] reductase: fabG (RC58_00375), RC58_02195, RC58_07015, RC58_07090, RC58_10590, RC58_11765, RC58_11940, RC58_12275, RC58_15630, RC58_21945; [acyl-carrier-protein] S-malonyltransferase: RC58_09140, RC58_21095.
* Pyruvate <=> Phosphoenolpyruvate. ATP + Pyruvate <=> ADP + Phosphoenolpyruvate (R00200, EC 2.7.1.40). Catalysed by pyruvate kinase: RC58_12620.
* Pyruvate <=> Acetyl-CoA. Pyruvate + CoA + NAD+ <=> Acetyl-CoA + CO2 + NADH + H+ (R00209, EC 1.2.1.104). Catalysed by pyruvate dehydrogenase E1 component: RC58_09150; dihydrolipoyl dehydrogenase: RC58_20230; pyruvate dehydrogenase E2 component (dihydrolipoyllysine-residue acetyltransferase): RC58_09345.
* Pyruvate <=> Acetyl-CoA. 2 Reduced ferredoxin + Acetyl-CoA + CO2 + 2 H+ <=> 2 Oxidized ferredoxin + Pyruvate + CoA (R01196, EC 1.2.7.11). Catalysed by 2-oxoglutarate/2-oxoacid ferredoxin oxidoreductase subunit alpha: RC58_07710; 2-oxoglutarate/2-oxoacid ferredoxin oxidoreductase subunit beta: RC58_07715.
* Oxaloacetate <=> Phosphoenolpyruvate. GTP + Oxaloacetate <=> GDP + Phosphoenolpyruvate + CO2 (R00431, EC 4.1.1.32). Catalysed by phosphoenolpyruvate carboxykinase (GTP): RC58_00595.
* Oxaloacetate <=> Phosphoenolpyruvate. ITP + Oxaloacetate <=> IDP + Phosphoenolpyruvate + CO2 (R00726, EC 4.1.1.32). Catalysed by phosphoenolpyruvate carboxykinase (GTP): RC58_00595.
* 4-Coumarate <=> 4-Hydroxystyrene. 4-Coumarate <=> 4-Hydroxystyrene + CO2 (R02952, EC 4.1.1.102). Catalysed by flavin prenyltransferase: RC58_10965.
* Sinapyl alcohol <=> Syringyl lignin (R03919, EC 1.11.1.21). Catalysed by catalase-peroxidase: RC58_10795.
* Dopamine <=> 3,4-Dihydroxyphenylacetaldehyde. Dopamine + H2O + Oxygen <=> 3,4-Dihydroxyphenylacetaldehyde + Ammonia + Hydrogen peroxide (R04300, EC 1.4.3.4). Catalysed by monoamine oxidase: RC58_02720.
* L-Tyrosine <=> 3-(4-Hydroxyphenyl)pyruvate. L-Tyrosine + 2-Oxoglutarate <=> 3-(4-Hydroxyphenyl)pyruvate + L-Glutamate (R00734, EC 2.6.1.9). Catalysed by histidinol-phosphate aminotransferase: RC58_12700, RC58_17985, RC58_21540.
* Coniferyl alcohol <=> Guaiacyl lignin (R02596, EC 1.11.1.21). Catalysed by catalase-peroxidase: RC58_10795.
* 4-Coumaryl alcohol <=> p-Hydroxyphenyl lignin (R04007, EC 1.11.1.21). Catalysed by catalase-peroxidase: RC58_10795.
* Isopentenyl diphosphate + Geranyl diphosphate <=> 2-cis,6-trans-Farnesyl diphosphate. Geranyl diphosphate + Isopentenyl diphosphate <=> 2-cis,6-trans-Farnesyl diphosphate + Diphosphate (R08528, EC 2.5.1.68). Catalysed by short-chain Z-isoprenyl diphosphate synthase: RC58_05530.
* 2-cis,6-trans-Farnesyl diphosphate <=> trans,octacis-Decaprenyl diphosphate. 2-cis,6-trans-Farnesyl diphosphate + 7 Isopentenyl diphosphate <=> trans,octacis-Decaprenyl diphosphate + 7 Diphosphate (R09244, EC 2.5.1.86). Catalysed by trans,polycis-decaprenyl diphosphate synthase: RC58_08405.
* Dimethylallyl diphosphate <=> 1-Hydroxy-2-methyl-2-butenyl 4-diphosphate. Dimethylallyl diphosphate + 2 Oxidized ferredoxin + H2O <=> 1-Hydroxy-2-methyl-2-butenyl 4-diphosphate + 2 Reduced ferredoxin + 2 H+ (R08210, EC 1.17.7.4). Catalysed by 4-hydroxy-3-methylbut-2-en-1-yl diphosphate reductase: RC58_05625.
* Menaquinone <=> Menaquinol. Menaquinone + H+ + NADH <=> Menaquinol + NAD+ (R02964, EC 1.6.5.2). Catalysed by NAD(P)H dehydrogenase (quinone): RC58_03740.
* 2,3-Dihydroxybenzoate <=> Enterochelin. 6 ATP + 3 2,3-Dihydroxybenzoate + 3 L-Serine <=> Enterochelin + 6 AMP + 6 Diphosphate (R07644, EC 6.3.2.14). Catalysed by enterobactin synthetase component D / holo-[acyl-carrier protein] synthase: RC58_04465.
* Phylloquinol <=> Phylloquinone. Phylloquinone + NADH + H+ <=> Phylloquinol + NAD+ (R03816, EC 1.6.5.2). Catalysed by NAD(P)H dehydrogenase (quinone): RC58_03740.
* Diacetyl <=> (S)-Acetoin. Diacetyl + NADH + H+ <=> (S)-Acetoin + NAD+ (R09078, EC 1.1.1.304). Catalysed by meso-butanediol dehydrogenase / (S,S)-butanediol dehydrogenase / diacetyl reductase: RC58_18840.
* L-Valine <=> 3-Methyl-2-oxobutanoic acid. L-Valine + Pyruvate <=> 3-Methyl-2-oxobutanoic acid + L-Alanine (R01215, EC 2.6.1.66). Catalysed by alanine-synthesizing transaminase: RC58_19585.
* 2-Oxoglutarate <=> Succinyl-CoA. 2 Reduced ferredoxin + Succinyl-CoA + CO2 + 2 H+ <=> 2 Oxidized ferredoxin + 2-Oxoglutarate + CoA (R01197, EC 1.2.7.11, 1.2.7.3). Catalysed by 2-oxoglutarate/2-oxoacid ferredoxin oxidoreductase subunit alpha: RC58_07710; 2-oxoglutarate/2-oxoacid ferredoxin oxidoreductase subunit beta: RC58_07715.
* 2-Oxoglutarate <=> Succinyl-CoA. 2-Oxoglutarate + CoA + NAD+ <=> Succinyl-CoA + CO2 + NADH + H+ (R08549, EC 1.2.1.105). Catalysed by dihydrolipoyl dehydrogenase: RC58_20230; multifunctional 2-oxoglutarate metabolism enzyme: kgd (RC58_06360).
* L-Glutamate <=> 2-Oxoglutarate. 2 L-Glutamate + NADP+ <=> L-Glutamine + 2-Oxoglutarate + NADPH + H+ (R00114, EC 1.4.1.13). Catalysed by glutamate synthase (NADPH) large chain: RC58_18385; glutamate synthase (NADPH) small chain: gltD (RC58_18380).
* L-Glutamate <=> L-Glutamyl 5-phosphate. ATP + L-Glutamate <=> ADP + L-Glutamyl 5-phosphate (R00239, EC 2.7.2.11). Catalysed by glutamate 5-kinase: RC58_07780.
* L-Glutamate <=> N-Acetyl-L-glutamate. Acetyl-CoA + L-Glutamate <=> CoA + N-Acetyl-L-glutamate (R00259, EC 2.3.1.1). Catalysed by amino-acid N-acetyltransferase: RC58_04675; glutamate N-acetyltransferase / amino-acid N-acetyltransferase: RC58_12350.
* N-Acetyl-L-glutamate <=> N-Acetyl-L-glutamate 5-phosphate. ATP + N-Acetyl-L-glutamate <=> ADP + N-Acetyl-L-glutamate 5-phosphate (R02649, EC 2.7.2.8). Catalysed by acetylglutamate kinase: RC58_12345.
* Uroporphyrinogen I <=> Coproporphyrinogen I. Uroporphyrinogen I <=> Coproporphyrinogen I + 4 CO2 (R04972, EC 4.1.1.37). Catalysed by uroporphyrinogen decarboxylase: RC58_04985.
* Coproporphyrinogen III <=> Coproporphyrin III. Coproporphyrinogen III + 3 Oxygen <=> Coproporphyrin III + 3 Hydrogen peroxide (R04178, EC 1.3.3.15). Catalysed by protoporphyrinogen/coproporphyrinogen III oxidase: RC58_04990.
* Protoporphyrin <=> Magnesium protoporphyrin. ATP + Protoporphyrin + Magnesium cation + H2O <=> ADP + Orthophosphate + Magnesium protoporphyrin + 2 H+ (R03877, EC 6.6.1.1). Catalysed by magnesium chelatase subunit D: RC58_04355; magnesium chelatase subunit I: RC58_14670.
* Heme <=> Heme O. Heme + H2O + trans,trans-Farnesyl diphosphate <=> Heme O + Diphosphate (R07411, EC 2.5.1.141). Catalysed by heme o synthase: RC58_13270.
* 3-Phospho-D-glycerate <=> 3-Phospho-D-glyceroyl phosphate. ATP + 3-Phospho-D-glycerate <=> ADP + 3-Phospho-D-glyceroyl phosphate (R01512, EC 2.7.2.3). Catalysed by phosphoglycerate kinase: pgk (RC58_13340).
* 3-Phospho-D-glycerate <=> 3-Phosphonooxypyruvate. 3-Phospho-D-glycerate + NAD+ <=> 3-Phosphonooxypyruvate + NADH + H+ (R01513, EC 1.1.1.95). Catalysed by D-3-phosphoglycerate dehydrogenase / 2-oxoglutarate reductase: RC58_03750, RC58_21455.
* L-Serine <=> Pyruvate. L-Serine <=> Pyruvate + Ammonia (R00220, EC 4.3.1.19). Catalysed by threonine dehydratase: RC58_12850.
* L-Serine <=> O-Phospho-L-serine. O-Phospho-L-serine + H2O <=> L-Serine + Orthophosphate (R00582, EC 3.1.3.3). Catalysed by phosphoserine phosphatase: RC58_03450.
* O-Phospho-L-serine <=> 3-Phosphonooxypyruvate. O-Phospho-L-serine + 2-Oxoglutarate <=> 3-Phosphonooxypyruvate + L-Glutamate (R04173, EC 2.6.1.52). Catalysed by phosphoserine aminotransferase: RC58_15055.
* L-Serine <=> L-Cysteine. L-Serine + Hydrogen sulfide <=> L-Cysteine + H2O (R00891, EC 4.2.1.22). Catalysed by cystathionine beta-synthase: RC58_14040.
* L-Serine <=> L-Cystathionine. L-Serine + L-Homocysteine <=> L-Cystathionine + H2O (R01290, EC 4.2.1.22). Catalysed by cystathionine beta-synthase: RC58_14040.
* L-Cystathionine <=> L-Cysteine. L-Cystathionine + H2O <=> L-Cysteine + Ammonia + 2-Oxobutanoate (R01001, EC 4.4.1.1). Catalysed by cystathionine gamma-lyase: RC58_03650.
* L-Cystathionine <=> L-Homocysteine. L-Cystathionine + H2O <=> L-Homocysteine + Ammonia + Pyruvate (R01286, EC 4.4.1.13). Catalysed by cysteine-S-conjugate beta-lyase: RC58_08850.
* L-Homocysteine <=> L-Methionine. 5-Methyltetrahydrofolate + L-Homocysteine <=> Tetrahydrofolate + L-Methionine (R00946, EC 2.1.1.13). Catalysed by 5-methyltetrahydrofolate--homocysteine methyltransferase: RC58_09825.
* 2-(2'-Methylthio)ethylmalic acid <=> 3-(2'-Methylthio)ethylmalic acid (R08620, EC 4.2.1.170). Catalysed by 3-isopropylmalate/(R)-2-methylmalate dehydratase large subunit: RC58_03795, RC58_07820.
* 2-Oxo-5-methylthiopentanoic acid <=> Homomethionine. 2-Oxo-5-methylthiopentanoic acid + L-Amino acid <=> Homomethionine + 2-Oxo acid (R08622, EC 2.6.1.-). Catalysed by branched-chain amino acid aminotransferase: RC58_09380.
* L-Homocysteine <=> L-Methionine. 5-Methyltetrahydropteroyltri-L-glutamate + L-Homocysteine <=> Tetrahydropteroyltri-L-glutamate + L-Methionine (R04405, EC 2.1.1.14). Catalysed by 5-methyltetrahydropteroyltriglutamate--homocysteine methyltransferase: RC58_05745.
* L-Homocysteine <=> L-Methionine. S-Methyl-L-methionine + L-Homocysteine <=> 2 L-Methionine (R11063, EC 2.1.1.10). Catalysed by homocysteine S-methyltransferase: RC58_07700.
* D-Glycerate <=> 2-Phospho-D-glycerate. D-Glycerate + ATP <=> 2-Phospho-D-glycerate + ADP (R08572, EC 2.7.1.165). Catalysed by glycerate 2-kinase: RC58_09405.
* 2-Phospho-D-glycerate <=> Phosphoenolpyruvate. 2-Phospho-D-glycerate <=> Phosphoenolpyruvate + H2O (R00658, EC 4.2.1.11). Catalysed by enolase 1/2/3: RC58_03230, RC58_14230.
* 2-Phospho-D-glycerate <=> 3-Phospho-D-glycerate (R01518, EC 5.4.2.11). Catalysed by 2,3-bisphosphoglycerate-dependent phosphoglycerate mutase: gpmA (RC58_20355).
* Ammonia <=> L-Glutamine. L-Glutamine + H2O <=> L-Glutamate + Ammonia (R00256, EC 3.5.1.2, 6.3.5.5). Catalysed by carbamoyl-phosphate synthase large subunit: carB; carbamoyl-phosphate synthase small subunit: RC58_13570; phosphoribosylformylglycinamidine synthase subunit PurQ / glutaminase: RC58_16080.
* L-Proline <=> (S)-1-Pyrroline-5-carboxylate. L-Proline + NAD+ <=> (S)-1-Pyrroline-5-carboxylate + NADH + H+ (R01248, EC 1.5.1.2). Catalysed by pyrroline-5-carboxylate reductase: RC58_20405.
* L-Proline <=> (S)-1-Pyrroline-5-carboxylate. L-Proline + NADP+ <=> (S)-1-Pyrroline-5-carboxylate + NADPH + H+ (R01251, EC 1.5.1.2). Catalysed by pyrroline-5-carboxylate reductase: RC58_20405.
* L-Proline <=> (S)-1-Pyrroline-5-carboxylate. L-Proline + Quinone <=> (S)-1-Pyrroline-5-carboxylate + Hydroquinone (R01253, EC 1.5.5.2). Catalysed by proline dehydrogenase: RC58_06070.
* ATP + Glycerol <=> ADP + sn-Glycerol 3-phosphate (R00847, EC 2.7.1.30). Catalysed by glycerol kinase: glpK (RC58_17465).
* Links sn-Glycerol 3-phosphate and Glycerol. sn-Glycerol 3-phosphate + H2O <=> Glycerol + Orthophosphate (R00841, EC 3.1.3.21). Catalysed by glycerol-1-phosphatase: RC58_12165.
* Links 1-Acylglycerol and Glycerol. 1-Acylglycerol + H2O <=> Glycerol + Fatty acid (R01351, EC 3.1.1.23). Catalysed by acylglycerol lipase: RC58_00705.
* Links D-Glyceraldehyde and D-Glycerate. D-Glyceraldehyde + NAD+ + H2O <=> D-Glycerate + NADH + H+ (R01752, EC 1.2.1.3). Catalysed by aldehyde dehydrogenase (NAD+): RC58_00520, RC58_00975, RC58_01240, RC58_06115, RC58_07375, RC58_15390, RC58_16195.
* CDP-diacylglycerol <=> Phosphatidylserine. CDP-diacylglycerol + L-Serine <=> CMP + Phosphatidylserine (R01800, EC 2.7.8.8). Catalysed by CDP-diacylglycerol---serine O-phosphatidyltransferase: RC58_20095.
* Phosphatidate <=> CDP-diacylglycerol. CTP + Phosphatidate <=> Diphosphate + CDP-diacylglycerol (R01799, EC 2.7.7.41). Catalysed by phosphatidate cytidylyltransferase: RC58_04230.
* Phosphatidate <=> 1-Acyl-sn-glycerol 3-phosphate. Phosphatidate + CoA <=> 1-Acyl-sn-glycerol 3-phosphate + Acyl-CoA (R02241, EC 2.3.1.51). Catalysed by 1-acyl-sn-glycerol-3-phosphate acyltransferase: RC58_09520.
* Links Triacylglycerol and 1,2-Diacyl-sn-glycerol. Triacylglycerol + CoA <=> 1,2-Diacyl-sn-glycerol + Acyl-CoA (R02251, EC 2.3.1.20). Catalysed by wax synthase / diacylglycerol O-acyltransferase: RC58_00545, RC58_01420, RC58_02090, RC58_07575, RC58_09280, RC58_11880, RC58_13385, RC58_17500; diacylglycerol O-acyltransferase / trehalose O-mycolyltransferase / mycolyltransferase Ag85: RC58_01155, RC58_11090, RC58_18175.
* ADP <=> ATP. ATP + NDP <=> ADP + Nucleoside triphosphate (R00331, EC 2.7.4.6). Catalysed by nucleoside-diphosphate kinase: RC58_07755.
* L-Ornithine <=> L-Glutamate 5-semialdehyde. L-Ornithine + 2-Oxoglutarate <=> L-Glutamate 5-semialdehyde + L-Glutamate (R00667, EC 2.6.1.13). Catalysed by ornithine--oxo-acid transaminase: rocD (RC58_08645).
* L-Glutamate 5-semialdehyde <=> L-Glutamyl 5-phosphate. L-Glutamate 5-semialdehyde + Orthophosphate + NADP+ <=> L-Glutamyl 5-phosphate + NADPH + H+ (R03313, EC 1.2.1.41). Catalysed by glutamate-5-semialdehyde dehydrogenase: proA (RC58_07855).
* N-Acetyl-L-glutamate 5-semialdehyde <=> N-Acetyl-L-glutamate 5-phosphate. N-Acetyl-L-glutamate 5-semialdehyde + Orthophosphate + NADP+ <=> N-Acetyl-L-glutamate 5-phosphate + NADPH + H+ (R03443, EC 1.2.1.38). Catalysed by N-acetyl-gamma-glutamyl-phosphate reductase: RC58_12355.
* S-Adenosylmethioninamine + Putrescine <=> Spermidine. S-Adenosylmethioninamine + Putrescine <=> 5'-Methylthioadenosine + Spermidine (R01920, EC 2.5.1.16). Catalysed by spermidine synthase: RC58_14005.
* sn-Glycerol 3-phosphate <=> Glycerone phosphate. sn-Glycerol 3-phosphate + NAD+ <=> Glycerone phosphate + NADH + H+ (R00842, EC 1.1.1.94). Catalysed by glycerol-3-phosphate dehydrogenase (NAD(P)+): RC58_03825, RC58_20760.
* sn-Glycerol 3-phosphate <=> Glycerone phosphate. sn-Glycerol 3-phosphate + NADP+ <=> Glycerone phosphate + NADPH + H+ (R00844, EC 1.1.1.94). Catalysed by glycerol-3-phosphate dehydrogenase (NAD(P)+): RC58_03825, RC58_20760.

This pathway is Biosynthesis of secondary metabolites - Mycobacterium avium subsp. paratuberculosis E1.
KEGG pathway mavi01110
